Pathway: Glycerolipid metabolism - Paenibacillus sp. JNUCC32
KEGG pathway pajn00561
Organism: Paenibacillus sp. JNUCC32 (Prokaryotes > Bacteria > Bacilli > Paenibacillus)
Projected from a reference pathway through KEGG orthologs, so not all of it need apply to this organism.
Only part of this genome's gene assignments is listed here.
Class: Metabolism > Lipid metabolism

## Reactions
  Glycerol => sn-Glycerol 3-phosphate. ATP + Glycerol <=> ADP + sn-Glycerol 3-phosphate (R00847, EC 2.7.1.30). Catalysed by glycerol kinase: glpK (JNUCC32_04460).
  Acyl phosphate + sn-Glycerol 3-phosphate => 1-Acyl-sn-glycerol 3-phosphate. Acyl phosphate + sn-Glycerol 3-phosphate <=> 1-Acyl-sn-glycerol 3-phosphate + Orthophosphate (R12241, EC 2.3.1.275). Catalysed by acyl phosphate:glycerol-3-phosphate acyltransferase: plsY (JNUCC32_14440).
  1,2-Diacyl-sn-glycerol => 3-D-Glucosyl-1,2-diacylglycerol. UDP-glucose + 1,2-Diacyl-sn-glycerol <=> UDP + 3-D-Glucosyl-1,2-diacylglycerol (R02689, EC 2.4.1.315). Catalysed by processive 1,2-diacylglycerol beta-glucosyltransferase: JNUCC32_30215.
  3-D-Glucosyl-1,2-diacylglycerol => Diglucosyldiacylglycerol. 3-D-Glucosyl-1,2-diacylglycerol + UDP-glucose <=> Diglucosyldiacylglycerol + UDP (R04377, EC 2.4.1.315). Catalysed by processive 1,2-diacylglycerol beta-glucosyltransferase: JNUCC32_30215.
  D-Glyceraldehyde <=> D-Glycerate. D-Glyceraldehyde + NAD+ + H2O <=> D-Glycerate + NADH + H+ (R01752, EC 1.2.1.3). Catalysed by aldehyde dehydrogenase (NAD+): JNUCC32_29810.
  Acyl-[acyl-carrier protein] => Acyl phosphate. Acyl-[acyl-carrier protein] + Orthophosphate <=> Acyl phosphate + Acyl-carrier protein (R12240, EC 2.3.1.274). Catalysed by phosphate acyltransferase: plsX (JNUCC32_04680).
